One subsystem of acIB-AMD-7_SEED_model (joshamilton/Hamilton_acI_2017), a genome-scale metabolic model of an organism or community that the file does not name: 7 reactions and 5 genes.
The model file names no subsystems; reactions are grouped by the subsystem or pathway that their identifiers have in BiGG, VMH, KEGG or MetaCyc, so a group may be only a fragment of its pathway.

- (R)-3-Hydroxyoctanoyl-[acyl-carrier protein] + NADP ⇌ H+ + 3-oxooctanoyl-acp + NADPH in the cytosol_0. (3R)-3-Hydroxyoctanoyl-[acyl-carrier-protein]:NADP+ oxidoreductase (EC 2.3.1.86), encoded by acIB-AMD-7_CDS_1189 or acIB-AMD-7_CDS_1907 or acIB-AMD-7_CDS_1861 or acIB-AMD-7_CDS_1662 or acIB-AMD-7_CDS_1123.
- HMA + NADP ⇌ H+ + 3-oxotetradecanoyl-acp + NADPH in the cytosol_0. (3R)-3-Hydroxytetradecanoyl-[acyl-carrier-protein]:NADP+ (EC 2.3.1.86), encoded by acIB-AMD-7_CDS_1189 or acIB-AMD-7_CDS_1907 or acIB-AMD-7_CDS_1861 or acIB-AMD-7_CDS_1662 or acIB-AMD-7_CDS_1123.
- NADP + D-3-Hydroxyhexanoyl-[acp] ⇌ H+ + 3-Oxohexanoyl-[acp] + NADPH in the cytosol_0. (3R)-3-Hydroxyhexanoyl-[acyl-carrier-protein]:NADP+ oxidoreductase (EC 2.3.1.86), encoded by acIB-AMD-7_CDS_1189 or acIB-AMD-7_CDS_1907 or acIB-AMD-7_CDS_1861 or acIB-AMD-7_CDS_1662 or acIB-AMD-7_CDS_1123.
- NADP + D-3-Hydroxydodecanoyl-[acp] ⇌ 3-oxododecanoyl-acp + H+ + NADPH in the cytosol_0. (3R)-3-Hydroxydodecanoyl-[acyl-carrier-protein]:NADP+ oxidoreductase (EC 2.3.1.86), encoded by acIB-AMD-7_CDS_1189 or acIB-AMD-7_CDS_1907 or acIB-AMD-7_CDS_1861 or acIB-AMD-7_CDS_1662 or acIB-AMD-7_CDS_1123.
- R-3-hydroxypalmitoyl-acyl-carrierprotein- + NADP ⇌ 3-oxohexadecanoyl-acp + H+ + NADPH in the cytosol_0. (3R)-3-Hydroxypalmitoyl-[acyl-carrier-protein]:NADP+ oxidoreductase (EC 2.3.1.86), encoded by acIB-AMD-7_CDS_1189 or acIB-AMD-7_CDS_1907 or acIB-AMD-7_CDS_1861 or acIB-AMD-7_CDS_1662 or acIB-AMD-7_CDS_1123.
- NADP + (R)-3-Hydroxybutanoyl-[acyl-carrier protein] ⇌ H+ + Acetoacetyl-ACP + NADPH in the cytosol_0. (3R)-3-Hydroxybutanoyl-[acyl-carrier protein]:NADP+ oxidoreductase (EC 2.3.1.86), encoded by acIB-AMD-7_CDS_1189 or acIB-AMD-7_CDS_1907 or acIB-AMD-7_CDS_1861 or acIB-AMD-7_CDS_1662 or acIB-AMD-7_CDS_1123.
- (R)-3-Hydroxydecanoyl-[acyl-carrier protein] + NADP ⇌ H+ + 3-oxodecanoyl-acp + NADPH in the cytosol_0. (3R)-3-Hydroxydecanoyl-[acyl-carrier-protein]:NADP+ oxidoreductase (EC 2.3.1.86), encoded by acIB-AMD-7_CDS_1189 or acIB-AMD-7_CDS_1907 or acIB-AMD-7_CDS_1861 or acIB-AMD-7_CDS_1662 or acIB-AMD-7_CDS_1123.

Genes: acIB-AMD-7_CDS_1189, acIB-AMD-7_CDS_1907, acIB-AMD-7_CDS_1861, acIB-AMD-7_CDS_1662, acIB-AMD-7_CDS_1123

Subsystem: Fatty acid biosynthesis